One subsystem of Path2Models BMID000000142381, a genome-scale metabolic model of Rhizobium tropici CIAT 899: 27 reactions and 46 genes.
The model assigns no subsystems; reactions are grouped by the KEGG pathway of their KEGG reaction, so a group may be only a fragment of its pathway. Arrows are two-way because the pipeline did not curate directions.

1. D-fructose-1,6-bisphosphate D-glyceraldehyde-3-phosphate-lyase (glycerone-phosphate-forming), EC 4.1.2.13
   D-fructofuranose 1,6-bisphosphate(4-) ⇌ D-glyceraldehyde 3-phosphate + glycerone phosphate  (intracellular)
   Genes: RTCIAT899_PC02930

2. ATP:glycerone phosphotransferase, EC 2.7.1.29
   H(+) + ADP + glycerone phosphate ⇌ ATP + glycerone  (intracellular)
   Genes: RTCIAT899_PA00885 or RTCIAT899_PA00890 or RTCIAT899_PC04795 or RTCIAT899_PC04800 or RTCIAT899_PC05880

3. Acetate:CoA ligase (AMP-forming), EC 6.2.1.1
   diphosphate(3-) + AMP + acetyl-CoA(4-) ⇌ CoA + acetate + ATP  (intracellular)
   Genes: RTCIAT899_CH16250 or RTCIAT899_CH18625

4. ATP:acetate phosphotransferase, EC 2.7.2.1, 2.7.2.15
   acetyl phosphate(2-) + ADP ⇌ acetate + ATP  (intracellular)
   Genes: RTCIAT899_PC08930

5. 3-Phosphoserine:2-oxoglutarate aminotransferase, EC 2.6.1.52
   2-oxoglutarate + O-phospho-L-serine ⇌ 3-phospho-hydroxypyruvate + L-glutamate  (intracellular)
   Genes: RTCIAT899_CH14550

6. 3-Phospho-D-glycerate:NAD+ 2-oxidoreductase, EC 1.1.1.95
   H(+) + NADH(2-) + 3-phospho-hydroxypyruvate ⇌ 3-phospho-D-glycerate + NAD(+)  (intracellular)
   Genes: RTCIAT899_CH14545 or RTCIAT899_PC06210

7. 2-Phospho-D-glycerate 2,3-phosphomutase, EC 5.4.2.1, 5.4.2.4
   3-phospho-D-glycerate ⇌ 2-phospho-D-glycerate  (intracellular)
   Genes: RTCIAT899_CH01075 or RTCIAT899_CH04490 or RTCIAT899_CH06105 or RTCIAT899_CH13530

8. 2-phospho-D-glycerate hydro-lyase (phosphoenolpyruvate-forming), EC 4.2.1.11
   H2O + phosphoenolpyruvate ⇌ 2-phospho-D-glycerate  (intracellular)
   Genes: RTCIAT899_CH08585

9. (S)-malate:NAD+ oxidoreductase, EC 1.1.1.299, 1.1.1.37, 1.1.1.38
   H(+) + NADH(2-) + oxaloacetate ⇌ NAD(+) + (S)-malate  (intracellular)
   Genes: RTCIAT899_CH16845

10. D-Glycerate:NAD+ 2-oxidoreductase, EC 1.1.1.26, 1.1.1.29, 1.1.1.79, 1.1.1.81
   H(+) + NADH(2-) + 3-hydroxypyruvate ⇌ D-glycerate + NAD(+)  (intracellular)
   Genes: RTCIAT899_CH01135 or RTCIAT899_CH14335 or RTCIAT899_PC01455 or RTCIAT899_PC08325

11. Formate:NAD+ oxidoreductase, EC 1.2.1.2
   formate + NAD(+) ⇌ NADH(2-) + CO(2)  (intracellular)
   Genes: RTCIAT899_CH16635 or RTCIAT899_CH16645 or RTCIAT899_CH16650 or RTCIAT899_CH16655

12. carbon-monoxide,water:ferredoxin oxidoreductase, EC 1.2.7.4
   CO(2) + reduced ferredoxin ⇌ oxidized ferredoxin + H2O + carbon monoxide(1+)  (intracellular)
   Genes: RTCIAT899_CH16585 or RTCIAT899_CH16595

13. carbon monoxide dehydrogenase/acetyl-CoA synthase (CODH/ACS), EC 1.2.7.4, 1.2.99.2, 2.1.1.245, 2.3.1.-, 2.3.1.169
   H(+) + acetyl-CoA(4-) + 5,6,7,8-tetrahydromethanopterin(3-) ⇌ CoA + 5-methyl-5,6,7,8-tetrahydromethanopterin + carbon monoxide(1+)  (intracellular)
   Genes: RTCIAT899_CH16585 or RTCIAT899_CH16595

14. pyruvate:ferredoxin 2-oxidoreductase (CoA-acetylating), EC 1.2.7.-, 1.2.7.1
   H(+) + CO(2) + reduced ferredoxin + acetyl-CoA(4-) ⇌ CoA + oxidized ferredoxin + pyruvate  (intracellular)
   Genes: RTCIAT899_CH08595 or RTCIAT899_CH08600 or RTCIAT899_CH08605 or RTCIAT899_CH08615 or RTCIAT899_CH16795

15. ATP:pyruvate,water phosphotransferase, EC 2.7.9.2
   H2O + pyruvate + ATP ⇌ 2 H(+) + AMP + phosphoenolpyruvate + phosphate  (intracellular)
   Genes: RTCIAT899_CH14970

16. phosphate:oxaloacetate carboxy-lyase (adding phosphate;phosphoenolpyruvate-forming), EC 4.1.1.31
   H(+) + oxaloacetate + phosphate ⇌ CO(2) + H2O + phosphoenolpyruvate  (intracellular)
   Genes: RTCIAT899_CH00205

17. formate:NADP+ oxidoreductase, EC 1.2.1.2, 1.2.1.43
   formate + NADP(+) ⇌ CO(2) + NADPH  (intracellular)
   Genes: RTCIAT899_CH16635 or RTCIAT899_CH16645 or RTCIAT899_CH16650 or RTCIAT899_CH16655

18. S-(hydroxymethyl)glutathione dehydrogenase, EC 1.-.-.-, 1.1.1.284
   H(+) + NADH(2-) + S-formylglutathionate(1-) ⇌ S-(hydroxymethyl)glutathione(1-) + NAD(+)  (intracellular)
   Genes: RTCIAT899_CH09520 or RTCIAT899_PC05295

19. methanol:NAD+ oxidoreductase, EC 1.1.1.244
   H(+) + NADH(2-) + formaldehyde ⇌ methanol + NAD(+)  (intracellular)
   Genes: RTCIAT899_PC06735

20. Methanol:oxygen oxidereductase, EC 1.1.3.13
   hydrogen peroxide + formaldehyde ⇌ methanol + dioxygen  (intracellular)
   Genes: RTCIAT899_PC06735

21. methanol:ferricytochrome-c oxidoreductase, EC 1.1.2.7
   2 H(+) + 2 ferrocytochrome c + formaldehyde ⇌ methanol + 2 ferricytochrome c  (intracellular)
   Genes: RTCIAT899_PC06735

22. O-phospho-L-serine phosphohydrolase, EC 3.1.3.2, 3.1.3.26, 3.1.3.3, 3.1.3.8
   H2O + O-phospho-L-serine ⇌ L-serine + phosphate  (intracellular)
   Genes: RTCIAT899_CH11035

23. 5,10-Methylenetetrahydrofolate:glycine hydroxymethyltransferase, EC 2.1.2.1
   (6R)-5,10-methylenetetrahydrofolate + H2O + glycine ⇌ L-serine + (6S)-5,6,7,8-tetrahydrofolate  (intracellular)
   Genes: RTCIAT899_CH06460 or RTCIAT899_CH09585 or RTCIAT899_PC09240 or RTCIAT899_PC09280

24. 5,10-methylenetetrahydromethanopterin:glycine hydroxymethyltransferase, EC 2.1.2.-, 2.1.2.1
   H2O + glycine + 5,10-methylenetetrahydromethanopterin(3-) ⇌ L-serine + 5,6,7,8-tetrahydromethanopterin(3-)  (intracellular)
   Genes: RTCIAT899_CH06460

25. L-Serine:glyoxylate aminotransferase, EC 2.6.1.45
   L-serine + glyoxylate ⇌ glycine + 3-hydroxypyruvate  (intracellular)
   Genes: RTCIAT899_CH06460

26. S-Formylglutathione hydrolase, EC 3.1.2.12
   H2O + S-formylglutathionate(1-) ⇌ H(+) + formate + glutathione  (intracellular)
   Genes: RTCIAT899_CH09530

27. Trimethylamine methyltransferase, EC 2.1.1.247, 2.1.1.250
   methyl-CoM(1-) + dimethylaminium ⇌ trimethylamine + coenzyme M  (intracellular)
   Genes: RTCIAT899_CH10690 or RTCIAT899_CH13305

Genes: RTCIAT899_PC02930, RTCIAT899_CH08585, RTCIAT899_CH01075, RTCIAT899_CH04490, RTCIAT899_CH06105, RTCIAT899_CH13530, RTCIAT899_CH16250, RTCIAT899_CH18625, RTCIAT899_CH16845, RTCIAT899_CH14545, RTCIAT899_PC06210, RTCIAT899_CH14550, RTCIAT899_CH11035, RTCIAT899_CH06460, RTCIAT899_CH09585, RTCIAT899_PC09240, RTCIAT899_PC09280, RTCIAT899_CH01135, RTCIAT899_CH14335, RTCIAT899_PC01455, RTCIAT899_PC08325, RTCIAT899_PC08930, RTCIAT899_PA00885, RTCIAT899_PA00890, RTCIAT899_PC04795, RTCIAT899_PC04800, RTCIAT899_PC05880, RTCIAT899_CH16635, RTCIAT899_CH16645, RTCIAT899_CH16650, RTCIAT899_CH16655, RTCIAT899_CH16585, RTCIAT899_CH16595, RTCIAT899_CH09530, RTCIAT899_CH09520, RTCIAT899_PC05295, RTCIAT899_CH10690, RTCIAT899_CH13305, RTCIAT899_PC06735, RTCIAT899_CH08595, RTCIAT899_CH08600, RTCIAT899_CH08605, RTCIAT899_CH08615, RTCIAT899_CH16795, RTCIAT899_CH00205, RTCIAT899_CH14970

Subsystem: Methane metabolism